Nitrogen metabolism in Bacillus cereus F837
Subsystem of AGORA2 Bacillus cereus F837, a genome-scale metabolic model of Bacillus cereus F837, version 2.01. It holds 5 reactions and 5 genes.

1. Ferredoxin--nitrite reductase (EC 1.7.7.1)
   6 Oxidized ferredoxin + 4 Water + 2 Ammonium ⇌ 6 Reduced ferredoxin + 4 proton + 2 Nitrite  (cytosol)
   Genes: WP_000119648.1
   MetaNetX MNXR93960

2. NADH:hydroxylamine oxidoreductase
   Water + Nicotinamide adenine dinucleotide + Ammonium ⇌ 2 proton + Hydroxylamine + Nicotinamide adenine dinucleotide - reduced  (cytosol)
   Genes: BCF_RS16680 or WP_000458879.1

3. nitric oxide dioxygenase, EC 1.14.12.17
   Nicotinamide adenine dinucleotide - reduced + 2 Nitric oxide + 2 O2 → proton + Nicotinamide adenine dinucleotide + 2 Nitrate  (cytosol)
   Genes: BCF_RS07220
   MetaNetX MNXR3849

4. nitrate reductase NADPH, EC 1.7.1.3
   proton + Nicotinamide adenine dinucleotide phosphate - reduced + Nitrate → Water + Nicotinamide adenine dinucleotide phosphate + Nitrite  (cytosol)
   Genes: BCF_RS26935
   MetaNetX MNXR6576

5. nitric oxide dioxygenase, EC 1.14.12.17
   Nicotinamide adenine dinucleotide phosphate - reduced + 2 Nitric oxide + 2 O2 → proton + Nicotinamide adenine dinucleotide phosphate + 2 Nitrate  (cytosol)
   Genes: BCF_RS07220
   MetaNetX MNXR3850

Genes: WP_000119648.1, BCF_RS16680, WP_000458879.1, BCF_RS07220, BCF_RS26935